Phospholipid Biosynthesis CL(18:1(9Z)/18:1(9Z)/14:0/16:0) (SMP0001680, PW001665)

Organism: Escherichia coli
Category: Metabolite Pathway / Metabolic

Summary:
Phospholipids are membrane components in E. coli. The major phospholipids of E. coli are phosphatidylethanolamine, phosphatidylglycerol, and cardiolipin. All phospholipids contain sn-glycerol-3-phosphate esterified with fatty acids at the sn-1 and sn-2 positions. The reaction starts from a glycerone phosphate (dihydroxyacetone phosphate) produced in glycolysis. The glycerone phosphate is transformed into an sn-glycerol 3-phosphate (glycerol 3 phosphate) by NADPH-driven glycerol-3-phosphate dehydrogenase. sn-Glycerol 3-phosphate is transformed to a 1-acyl-sn-glycerol 3-phosphate (lysophosphatidic acid). This can be achieved by an sn-glycerol-3-phosphate acyltransferase that interacts either with a long-chain acyl-CoA or with an acyl-[acp]. The 1-acyl-sn-glycerol 3-phosphate is transformed into a 1,2-diacyl-sn-glycerol 3-phosphate (phosphatidic acid) through a 1-acylglycerol-3-phosphate O-acyltransferase. This compound is then converted into a CPD-diacylglycerol through a CTP phosphatidate cytididyltransferase. CPD-diacylglycerol can be transformed either into an L-1-phosphatidylserine or an L-1-phosphatidylglycerol-phosphate through a phosphatidylserine synthase or a phosphatidylglycerophosphate synthase, respectively. The L-1-phosphatidylserine transforms into L-1-phosphatidylethanolamine through a phosphatidylserine decarboxylase. On the other hand, L-1-phosphatidylglycerol-phosphate gets transformed into an L-1-phosphatidyl-glycerol through a phosphatidylglycerophosphatase. These 2 products combine to produce a cardiolipin and an ethanolamine. The L-1 phosphatidyl-glycerol can also interact with cardiolipin synthase resulting in a glycerol and a cardiolipin.

Proteins:
1-acyl-sn-glycerol-3-phosphate acyltransferase (plsC, P26647); Glycerol-3-phosphate dehydrogenase [NAD(P)+] (gpsA, P0A6S7); Phosphatidylglycerophosphatase A (pgpA, P18200); CDP-diacylglycerol--serine O-phosphatidyltransferase (pssA, P23830); Acyl carrier protein (acpP, P0A6A8); Glycerol-3-phosphate acyltransferase (plsB, P0A7A7); CDP-diacylglycerol--glycerol-3-phosphate 3-phosphatidyltransferase (pgsA, P0ABF8); cardiolipin synthase c (clsC, P75919); Phosphatidate cytidylyltransferase (cdsA, P0ABG1); Phosphatidylserine decarboxylase proenzyme (psd, P0A8K1); Phosphatidylglycerophosphatase B (pgpB, P0A924)

Metabolites:
CDP-DG(19:1(9Z)/18:1(9Z)); CL(18:1(9Z)/18:1(9Z)/14:0/16:0); Carbon dioxide; Coenzyme A; Cytidine monophosphate; Cytidine triphosphate; DG(19:1(9Z)/18:1(9Z)/0:0); Dihydroxyacetone phosphate; Ethanolamine; Glycerol 3-phosphate; Hydrogen Ion; L-Serine; LPA(18:1(9Z)/0:0); NADP; NADPH; Octadecenoyl-CoA (N-C18:1CoA); PE(14:0/16:0); PG(18:1(9Z)/18:1(9Z)); PGP(18:1(9Z)/18:1(9Z)); PS(14:0/16:0); PS(19:iso/18:1(9Z)); Phosphate; Pyrophosphate; Stearoyl-CoA; Water

Reactions and transport:
1. Dihydroxyacetone phosphate + Hydrogen Ion + NADPH => NADP + Glycerol 3-phosphate; enzyme: glycerol-3-phosphate dehydrogenase (aerobic) (gpsA); EC 1.1.1.94
2. Acyl carrier protein (acpP) + Glycerol 3-phosphate => Acyl carrier protein (acpP) + LPA(18:1(9Z)/0:0); enzyme: Glycerol-3-phosphate acyltransferase (plsB)
3. LPA(18:1(9Z)/0:0) + Stearoyl-CoA => Coenzyme A + DG(19:1(9Z)/18:1(9Z)/0:0); enzyme: 1-acyl-sn-glycerol-3-phosphate acyltransferase (plsC)
4. Cytidine triphosphate + Hydrogen Ion + DG(19:1(9Z)/18:1(9Z)/0:0) => CDP-DG(19:1(9Z)/18:1(9Z)) + Pyrophosphate; enzyme: Phosphatidate cytidylyltransferase (cdsA)
5. CDP-DG(19:1(9Z)/18:1(9Z)) + Glycerol 3-phosphate => Cytidine monophosphate + Hydrogen Ion + PGP(18:1(9Z)/18:1(9Z)); enzyme: CDP-diacylglycerol--glycerol-3-phosphate 3-phosphatidyltransferase (pgsA)
6. Water + PGP(18:1(9Z)/18:1(9Z)) => PG(18:1(9Z)/18:1(9Z)) + Phosphate; enzyme: phosphatidylglycerophosphatase (pgpB, pgpA)
7. CDP-DG(19:1(9Z)/18:1(9Z)) + L-Serine => Cytidine monophosphate + Hydrogen Ion + PS(19:iso/18:1(9Z)); enzyme: CDP-diacylglycerol--serine O-phosphatidyltransferase (pssA)
8. Acyl carrier protein (acpP) + LPA(18:1(9Z)/0:0) => Acyl carrier protein (acpP) + DG(19:1(9Z)/18:1(9Z)/0:0); enzyme: 1-acyl-sn-glycerol-3-phosphate acyltransferase (plsC)
9. Octadecenoyl-CoA (N-C18:1CoA) + Glycerol 3-phosphate => Coenzyme A + LPA(18:1(9Z)/0:0); enzyme: Glycerol-3-phosphate acyltransferase (plsB)
10. PS(14:0/16:0) + Hydrogen Ion => PE(14:0/16:0) + Carbon dioxide; enzyme: Phosphatidylserine decarboxylase proenzyme (psd)
11. PE(14:0/16:0) + PG(18:1(9Z)/18:1(9Z)) => Ethanolamine + CL(18:1(9Z)/18:1(9Z)/14:0/16:0); enzyme: cardiolipin synthase c (clsC)

Linked pathways:
glycolysis and pyruvate dehydrogenase (SMP00807)

References:
PMID 26443744, PMID 8041620, PMID 9278503, PMID 16738553, PMID 10074094, PMID 6251087, PMID 6997313, PMID 1557036, PMID 2995358, PMID 2002065, PMID 9205837, PMID 3042771, PMID 7610040, PMID 3003065, PMID 8195097, PMID 9097040, PMID 2846511, PMID 8940025